A KEGG organism pathway
Organism: Pteropus vampyrus (Indian flying fox) (Eukaryotes > Animals > Mammals > Chiroptera)
Genes are placed on KEGG's reference pathway by orthology. The organism may not use every step.

Reaction sequence 1
1. L-Glutamate => gamma-L-Glutamyl-L-cysteine. ATP + L-Glutamate + L-Cysteine <=> ADP + Orthophosphate + gamma-L-Glutamyl-L-cysteine (R00894, EC 6.3.2.2). Catalysed by glutamate---cysteine ligase catalytic subunit: GCLC (120594928); glutamate---cysteine ligase regulatory subunit: GCLM (120612357).
2. gamma-L-Glutamyl-L-cysteine => Glutathione. ATP + gamma-L-Glutamyl-L-cysteine + Glycine <=> ADP + Orthophosphate + Glutathione (R00497, EC 6.3.2.3). Catalysed by glutathione synthase: GSS (120603585).

Further reactions
  gamma-L-Glutamyl-L-cysteine => L-Cysteine + 5-Oxoproline. gamma-L-Glutamyl-L-cysteine <=> 5-Oxoproline + L-Cysteine (R02743, EC 4.3.2.9). Catalysed by gamma-glutamylcyclotransferase: GGCT (120602408).
  5-Oxoproline => L-Glutamate. ATP + 5-Oxoproline + 2 H2O <=> ADP + Orthophosphate + L-Glutamate (R00251, EC 3.5.2.9). Catalysed by 5-oxoprolinase (ATP-hydrolysing): OPLAH (120588807).
  NADPH + Glutathione disulfide => NADP+ + Glutathione. 2 Glutathione + NADP+ <=> Glutathione disulfide + NADPH + H+ (R00115, EC 1.8.1.7). Catalysed by glutathione reductase (NADPH): GSR (120589051).
  Glutathione => Glutathione disulfide. Hydrogen peroxide + 2 Glutathione <=> Glutathione disulfide + 2 H2O (R00274, EC 1.11.1.9). Catalysed by glutathione peroxidase: GPX3 (120581575), GPX1 (120582354), GPX5 (120599487), GPX8 (120608177), GPX2 (120612750), GPX7 (120621057).
  Glutathione => Cys-Gly + L-Glutamate. Glutathione + H2O <=> Cys-Gly + L-Glutamate (R00494, EC 3.4.19.13). Catalysed by gamma-glutamyltranspeptidase / glutathione hydrolase: GGT7 (120603581), GGT6 (120621099); gamma-glutamyltranspeptidase / glutathione hydrolase / leukotriene-C4 hydrolase: GGT5 (120590078), GGT1 (120590079).
  Cys-Gly => Glycine + L-Cysteine. Cys-Gly + H2O <=> L-Cysteine + Glycine (R00899, EC 3.4.11.1, 3.4.11.2). Catalysed by aminopeptidase N: 120599370; cytosol aminopeptidase: LAP3 (120582802).
  Glutathione + L-Amino acid => (5-L-Glutamyl)-L-amino acid + Cys-Gly. Glutathione + L-Amino acid <=> Cys-Gly + (5-L-Glutamyl)-L-amino acid (R01262, EC 2.3.2.2). Catalysed by gamma-glutamyltranspeptidase / glutathione hydrolase: GGT7, GGT6; gamma-glutamyltranspeptidase / glutathione hydrolase / leukotriene-C4 hydrolase: GGT5, GGT1.
  (5-L-Glutamyl)-L-amino acid <=> 5-Oxoproline + L-Amino acid (R03749, EC 4.3.2.9). Catalysed by gamma-glutamylcyclotransferase: GGCT.
  Glutathione => Glutathione disulfide. Lipid hydroperoxide + 2 Glutathione <=> Lipid + Glutathione disulfide + 2 H2O (R03167, EC 1.11.1.12). Catalysed by phospholipid-hydroperoxide glutathione peroxidase: GPX4 (120583686).
  RX + Glutathione => R-S-Glutathione. RX + Glutathione <=> Halide + R-S-Glutathione (R03522, EC 2.5.1.18). Catalysed by glutathione S-transferase: 120584995, GSTM3 (120584996), 120590069, 120590071, 120590073, GSTA4 (120594775), 120594865, GSTT2B (120606864), 120608933, GSTO1 (120609119), MGST2 (120613220), MGST1 (120618397); prostaglandin-H2 D-isomerase / glutathione transferase: HPGDS (120588327); glutathione S-transferase kappa 1: GSTK1 (120600957); glutathione S-transferase P: 120583786, 120584749, 120584750, 120619747; glutathione transferase: LANCL1 (120587604).
  R-S-Glutathione => R-S-Cysteinylglycine + L-Glutamate. R-S-Glutathione + H2O <=> R-S-Cysteinylglycine + L-Glutamate (R03916, EC 2.3.2.2). Catalysed by gamma-glutamyltranspeptidase / glutathione hydrolase: GGT7, GGT6; gamma-glutamyltranspeptidase / glutathione hydrolase / leukotriene-C4 hydrolase: GGT5, GGT1.
  R-S-Cysteinylglycine => S-Substituted L-cysteine + Glycine. R-S-Cysteinylglycine + H2O <=> S-Substituted L-cysteine + Glycine (R04951, EC 3.4.11.1, 3.4.11.2). Catalysed by aminopeptidase N: 120599370; cytosol aminopeptidase: LAP3.
  S-Substituted L-cysteine + Acetyl-CoA => S-Substituted N-acetyl-L-cysteine. Acetyl-CoA + S-Substituted L-cysteine <=> CoA + S-Substituted N-acetyl-L-cysteine (R04950, EC 2.3.1.80). Catalysed by N-acetyltransferase 8: NAT8 (120594618), 120611045.
  Glutathione <=> Cys-Gly + 5-Oxoproline (R11861, EC 4.3.2.7). Catalysed by glutathione-specific gamma-glutamylcyclotransferase: CHAC1 (120587163), CHAC2 (120621652).
  Glutathione => Glutathione disulfide. 2 Glutathione + ROOH <=> Glutathione disulfide + H2O + ROH (R12578, EC 1.11.1.27). Catalysed by peroxiredoxin 6: PRDX6 (120617660).
  Spermidine => Spermine. S-Adenosylmethioninamine + Spermidine <=> 5'-Methylthioadenosine + Spermine (R02869, EC 2.5.1.22). Catalysed by spermine synthase: SMS (120594270).
  Tryparedoxin => Tryparedoxin disulfide. 2'-Deoxyribonucleoside diphosphate + Tryparedoxin disulfide + H2O <=> Ribonucleoside diphosphate + Tryparedoxin (R08363, EC 1.17.4.1). Catalysed by ribonucleoside-diphosphate reductase subunit M1: RRM1 (120590280); ribonucleoside-diphosphate reductase subunit M2: RRM2B (120595448), RRM2 (120621968).
  Trypanothione => Trypanothione disulfide. 2'-Deoxyribonucleoside diphosphate + Trypanothione disulfide + H2O <=> Ribonucleoside diphosphate + Trypanothione (R08364, EC 1.17.4.1). Catalysed by ribonucleoside-diphosphate reductase subunit M1: RRM1; ribonucleoside-diphosphate reductase subunit M2: RRM2B, RRM2.
  NADP+ => NADPH. Isocitrate + NADP+ <=> 2-Oxoglutarate + CO2 + NADPH + H+ (R00267, EC 1.1.1.42). Catalysed by isocitrate dehydrogenase: IDH1 (120587592), IDH2 (120599395).
  NADP+ => NADPH. 6-Phospho-D-gluconate + NADP+ <=> D-Ribulose 5-phosphate + CO2 + NADPH + H+ (R01528, EC 1.1.1.44). Catalysed by 6-phosphogluconate dehydrogenase: 120585832.
  NADP+ => NADPH. beta-D-Glucose 6-phosphate + NADP+ <=> D-Glucono-1,5-lactone 6-phosphate + NADPH + H+ (R02736, EC 1.1.1.363, 1.1.1.49). Catalysed by glucose-6-phosphate 1-dehydrogenase: G6PD (120605918).
  L-Ornithine => Putrescine. L-Ornithine <=> Putrescine + CO2 (R00670, EC 4.1.1.17). Catalysed by ornithine decarboxylase: ODC1 (120621966).
  Putrescine => Spermidine. S-Adenosylmethioninamine + Putrescine <=> 5'-Methylthioadenosine + Spermidine (R01920, EC 2.5.1.16). Catalysed by spermidine synthase: SRM (120585829).
  Cadaverine => Aminopropylcadaverine. S-Adenosylmethioninamine + Cadaverine <=> 5'-Methylthioadenosine + Aminopropylcadaverine (R08359, EC 2.5.1.16). Catalysed by spermidine synthase: SRM.

This pathway is Glutathione metabolism - Pteropus vampyrus (Indian flying fox).
KEGG pathway pgig00480
Class: Metabolism > Metabolism of other amino acids

Modules complete in this genome
  Glutathione biosynthesis, glutamate => glutathione (M00118)
